# Carbon metabolism - Sphingomonas sabuli
KEGG pathway ssau01200
Organism: Sphingomonas sabuli (Prokaryotes > Bacteria > Alphaproteobacteria > Sphingomonas)
Genes are placed on KEGG's reference pathway by orthology. The organism may not use every step.
Only part of this genome's gene assignments is listed here.
Class: Pathway map

Carbon metabolism is the most basic aspect of life. This map presents an overall view of central carbon metabolism, where the number of carbons is shown for each compound denoted by a circle, excluding a cofactor (CoA, CoM, THF, or THMPT) that is replaced by an asterisk. The map contains carbon utilization pathways of glycolysis (map00010), pentose phosphate pathway (map00030), and citrate cycle (map00020), and six known carbon fixation pathways (map00710 and map00720) as well as some pathways of methane metabolism (map00680). The six carbon fixation pathways are: (1) reductive pentose phosphate cycle (Calvin cycle) in plants and cyanobacteria that perform oxygenic photosynthesis, (2) reductive citrate cycle in photosynthetic green sulfur bacteria and some chemolithoautotrophs, (3) 3-hydroxypropionate bi-cycle in photosynthetic green nonsulfur bacteria, two variants of 4-hydroxybutyrate pathways in Crenarchaeota called (4) hydroxypropionate-hydroxybutyrate cycle and (5) dicarboxylate-hydroxybutyrate cycle, and (6) reductive acetyl-CoA pathway in methanogenic bacteria.

Citrate cycle, second carbon oxidation, 2-oxoglutarate => oxaloacetate (module M00011, complete in this genome):
1) 2-Oxoglutarate + Enzyme N6-(lipoyl)lysine => [Dihydrolipoyllysine-residue succinyltransferase] S-succinyldihydrolipoyllysine. Reaction R00621 then R03316 or R01700.
2) [Dihydrolipoyllysine-residue succinyltransferase] S-succinyldihydrolipoyllysine => Succinyl-CoA + Enzyme N6-(dihydrolipoyl)lysine. Succinyl-CoA + Enzyme N6-(dihydrolipoyl)lysine <=> CoA + [Dihydrolipoyllysine-residue succinyltransferase] S-succinyldihydrolipoyllysine (R02570, EC 2.3.1.61). Catalysed by 2-oxoglutarate dehydrogenase E2 component (dihydrolipoamide succinyltransferase): odhB (H8M03_11280).
3) Enzyme N6-(dihydrolipoyl)lysine => Enzyme N6-(lipoyl)lysine. Enzyme N6-(dihydrolipoyl)lysine + NAD+ <=> Enzyme N6-(lipoyl)lysine + NADH + H+ (R07618, EC 1.8.1.4). Catalysed by dihydrolipoyl dehydrogenase: lpdA (H8M03_05275), lpdA (H8M03_11260).
  Alternative to steps 1-2: 2-Oxoglutarate <=> Succinyl-CoA. 2 Reduced ferredoxin + Succinyl-CoA + CO2 + 2 H+ <=> 2 Oxidized ferredoxin + 2-Oxoglutarate + CoA (R01197, EC 1.2.7.11, 1.2.7.3). Catalysed by 2-oxoglutarate/2-oxoacid ferredoxin oxidoreductase subunit alpha: H8M03_11745; 2-oxoglutarate/2-oxoacid ferredoxin oxidoreductase subunit beta: H8M03_11750.
4) Succinyl-CoA <=> Succinate. ATP + Succinate + CoA <=> ADP + Orthophosphate + Succinyl-CoA (R00405, EC 6.2.1.5). Catalysed by succinyl-CoA synthetase alpha subunit: sucD (H8M03_11290); succinyl-CoA synthetase beta subunit: sucC (H8M03_09415).
5) Succinate <=> Fumarate. Quinone + Succinate <=> Hydroquinone + Fumarate (R02164, EC 1.3.5.1). Catalysed by succinate dehydrogenase iron-sulfur subunit: H8M03_11200; succinate dehydrogenase cytochrome b subunit: sdhC (H8M03_05910); succinate dehydrogenase membrane anchor subunit: sdhD (H8M03_05905).
6) Fumarate <=> (S)-Malate. (S)-Malate <=> Fumarate + H2O (R01082, EC 4.2.1.2). Catalysed by fumarate hydratase, class II: fumC (H8M03_09535).
7) (S)-Malate <=> Oxaloacetate. (S)-Malate + NAD+ <=> Oxaloacetate + NADH + H+ (R00342, EC 1.1.1.37). Catalysed by malate dehydrogenase: mdh (H8M03_11295).

Pentose phosphate pathway, non-oxidative phase, fructose-6P => ribose-5P (module M00007, complete in this genome):
1) D-Fructose 6-phosphate + D-Glyceraldehyde 3-phosphate <=> D-Erythrose 4-phosphate + D-Xylulose 5-phosphate (R01067, EC 2.2.1.1). Catalysed by transketolase: tkt (H8M03_00755).
2) D-Erythrose 4-phosphate + D-Fructose 6-phosphate <=> Sedoheptulose 7-phosphate + D-Glyceraldehyde 3-phosphate. Sedoheptulose 7-phosphate + D-Glyceraldehyde 3-phosphate <=> D-Erythrose 4-phosphate + D-Fructose 6-phosphate (R08575, EC 2.2.1.2). Catalysed by transaldolase: fsa (H8M03_04695).
3) Sedoheptulose 7-phosphate + D-Glyceraldehyde 3-phosphate <=> D-Ribose 5-phosphate + D-Xylulose 5-phosphate (R01641, EC 2.2.1.1). Catalysed by transketolase: tkt.
4) D-Xylulose 5-phosphate <=> D-Ribulose 5-phosphate. D-Ribulose 5-phosphate <=> D-Xylulose 5-phosphate (R01529, EC 5.1.3.1). Catalysed by ribulose-phosphate 3-epimerase: H8M03_08495.
5) D-Ribulose 5-phosphate <=> D-Ribose 5-phosphate. D-Ribose 5-phosphate <=> D-Ribulose 5-phosphate (R01056, EC 5.3.1.6). Catalysed by ribose 5-phosphate isomerase B: rpiB (H8M03_00480).

Glyoxylate cycle (module M00012, complete in this genome):
1) Acetyl-CoA + Oxaloacetate <=> Citrate. Citrate + CoA <=> Acetyl-CoA + H2O + Oxaloacetate (R00351, EC 2.3.3.1). Catalysed by citrate synthase: H8M03_00930.
2) Citrate => cis-Aconitate. Citrate <=> cis-Aconitate + H2O (R01325, EC 4.2.1.3). Catalysed by aconitate hydratase A / 2-methylisocitrate dehydratase: acnA (H8M03_09555).
3) cis-Aconitate => Isocitrate. Isocitrate <=> cis-Aconitate + H2O (R01900, EC 4.2.1.3). Catalysed by aconitate hydratase A / 2-methylisocitrate dehydratase: acnA.
4) Isocitrate => Glyoxylate. Isocitrate <=> Succinate + Glyoxylate (R00479, EC 4.1.3.1). Catalysed by isocitrate/methylisocitrate lyase: aceA (H8M03_08805).
5) Acetyl-CoA + Glyoxylate <=> (S)-Malate. (S)-Malate + CoA <=> Acetyl-CoA + H2O + Glyoxylate (R00472, EC 2.3.3.9). Catalysed by malate synthase: aceB (H8M03_08815).
6) (S)-Malate <=> Oxaloacetate. Reaction R00342 (mdh), as in step 7 of module M00011.

Glycolysis, core module involving three-carbon compounds (module M00002, complete in this genome):
1) Glycerone phosphate <=> D-Glyceraldehyde 3-phosphate. Reaction R01015.
2) D-Glyceraldehyde 3-phosphate <=> 3-Phospho-D-glyceroyl phosphate. D-Glyceraldehyde 3-phosphate + Orthophosphate + NAD+ <=> 3-Phospho-D-glyceroyl phosphate + NADH + H+ (R01061, EC 1.2.1.12). Catalysed by glyceraldehyde 3-phosphate dehydrogenase (phosphorylating): gap (H8M03_00760).
3) 3-Phospho-D-glyceroyl phosphate <=> 3-Phospho-D-glycerate. Reaction R01512.
4) 3-Phospho-D-glycerate <=> 2-Phospho-D-glycerate. 2-Phospho-D-glycerate <=> 3-Phospho-D-glycerate (R01518, EC 5.4.2.11). Catalysed by 2,3-bisphosphoglycerate-dependent phosphoglycerate mutase: gpmA (H8M03_08315).
5) 2-Phospho-D-glycerate <=> Phosphoenolpyruvate. 2-Phospho-D-glycerate <=> Phosphoenolpyruvate + H2O (R00658, EC 4.2.1.11). Catalysed by enolase 1/2/3: eno (H8M03_04375).
6) Phosphoenolpyruvate => Pyruvate. ATP + Pyruvate <=> ADP + Phosphoenolpyruvate (R00200, EC 2.7.1.40). Catalysed by pyruvate kinase: pyk (H8M03_09895).

Glycine cleavage system (module M00621, complete in this genome):
1) Glycine + Lipoylprotein <=> [Protein]-S8-aminomethyldihydrolipoyllysine + CO2 (R03425, EC 1.4.4.2). Catalysed by glycine cleavage system P protein (glycine dehydrogenase) subunit 1: gcvPA (H8M03_01240); glycine cleavage system P protein (glycine dehydrogenase) subunit 2: gcvPB (H8M03_01245).
2) [Protein]-S8-aminomethyldihydrolipoyllysine + Tetrahydrofolate <=> Dihydrolipoylprotein + 5,10-Methylenetetrahydrofolate + Ammonia (R04125, EC 2.1.2.10). Catalysed by glycine cleavage system T protein (aminomethyltransferase): gcvT (H8M03_01225).
3) Dihydrolipoylprotein => Lipoylprotein. Dihydrolipoylprotein + NAD+ <=> Lipoylprotein + NADH + H+ (R03815, EC 1.8.1.4). Catalysed by dihydrolipoyl dehydrogenase: lpdA.
4) From the substrate of step 2: Glycine + Tetrahydrofolate => Ammonia + 5,10-Methylenetetrahydrofolate. Glycine + Tetrahydrofolate + NAD+ <=> 5,10-Methylenetetrahydrofolate + Ammonia + CO2 + NADH + H+ (R01221, EC 1.4.1.27). Catalysed by glycine cleavage system P protein (glycine dehydrogenase) subunit 1: gcvPA; glycine cleavage system P protein (glycine dehydrogenase) subunit 2: gcvPB; dihydrolipoyl dehydrogenase: lpdA; glycine cleavage system T protein (aminomethyltransferase): gcvT; glycine cleavage system H protein: gcvH (H8M03_01230).

Entner-Doudoroff pathway, glucose-6P => glyceraldehyde-3P + pyruvate (module M00008, complete in this genome):
1) beta-D-Glucose 6-phosphate => D-Glucono-1,5-lactone 6-phosphate. beta-D-Glucose 6-phosphate + NADP+ <=> D-Glucono-1,5-lactone 6-phosphate + NADPH + H+ (R02736, EC 1.1.1.363, 1.1.1.49). Catalysed by glucose-6-phosphate 1-dehydrogenase: zwf (H8M03_06385).
2) D-Glucono-1,5-lactone 6-phosphate => 6-Phospho-D-gluconate. D-Glucono-1,5-lactone 6-phosphate + H2O <=> 6-Phospho-D-gluconate (R02035, EC 3.1.1.31). Catalysed by 6-phosphogluconolactonase: H8M03_08010.
3) 6-Phospho-D-gluconate => 2-Dehydro-3-deoxy-6-phospho-D-gluconate. Reaction R02036.
4) 2-Dehydro-3-deoxy-6-phospho-D-gluconate <=> D-Glyceraldehyde 3-phosphate + Pyruvate (R05605, EC 4.1.2.14). Catalysed by 2-dehydro-3-deoxyphosphogluconate aldolase / (4S)-4-hydroxy-2-oxoglutarate aldolase: eda (H8M03_06365).

Propanoyl-CoA metabolism, propanoyl-CoA => succinyl-CoA (module M00741, complete in this genome):
1) Propanoyl-CoA => (S)-Methylmalonyl-CoA. ATP + Propanoyl-CoA + HCO3- <=> ADP + Orthophosphate + (S)-Methylmalonyl-CoA (R01859, EC 6.4.1.3). Catalysed by propionyl-CoA carboxylase alpha subunit: H8M03_02180, H8M03_09345; propionyl-CoA carboxylase beta subunit: H8M03_09910.
2) (S)-Methylmalonyl-CoA => (R)-Methylmalonyl-CoA. (R)-Methylmalonyl-CoA <=> (S)-Methylmalonyl-CoA (R02765, EC 5.1.99.1). Catalysed by methylmalonyl-CoA/ethylmalonyl-CoA epimerase: mce (H8M03_09920).
3) (R)-Methylmalonyl-CoA <=> Succinyl-CoA (R00833, EC 5.4.99.2). Catalysed by methylmalonyl-CoA mutase: scpA (H8M03_09360).

Cysteine biosynthesis, serine => cysteine (module M00021, complete in this genome):
1) L-Serine => O-Acetyl-L-serine. L-Serine + Acetyl-CoA <=> O-Acetyl-L-serine + CoA (R00586, EC 2.3.1.30). Catalysed by serine O-acetyltransferase: H8M03_01040.
2) O-Acetyl-L-serine + Hydrogen sulfide => L-Cysteine. O-Acetyl-L-serine + Hydrogen sulfide <=> L-Cysteine + Acetate (R00897, EC 2.5.1.47). Catalysed by cysteine synthase: cysK (H8M03_11800).

Pentose phosphate pathway (Pentose phosphate cycle) (module M00004, partly present):
1) beta-D-Glucose 6-phosphate => D-Glucono-1,5-lactone 6-phosphate. Reaction R02736 (zwf), as in step 1 of module M00008. Alternatively: beta-D-Glucose 6-phosphate + NAD+ <=> D-Glucono-1,5-lactone 6-phosphate + NADH + H+ (R10907, EC 1.1.1.363). Catalysed by glucose-6-phosphate 1-dehydrogenase: zwf.
2) D-Glucono-1,5-lactone 6-phosphate => 6-Phospho-D-gluconate. Reaction R02035 (H8M03_08010), as in step 2 of module M00008.
3) 6-Phospho-D-gluconate => D-Ribulose 5-phosphate. Reaction R01528 or R10221.
4) D-Ribulose 5-phosphate <=> D-Xylulose 5-phosphate. Reaction R01529 (H8M03_08495), as in step 4 of module M00007.
5) From the product of step 3: D-Ribulose 5-phosphate <=> D-Ribose 5-phosphate. Reaction R01056 (rpiB), as in step 5 of module M00007.
6) D-Ribose 5-phosphate + D-Xylulose 5-phosphate <=> Sedoheptulose 7-phosphate + D-Glyceraldehyde 3-phosphate. Reaction R01641 (tkt), as in step 3 of module M00007.
7) Sedoheptulose 7-phosphate + D-Glyceraldehyde 3-phosphate <=> D-Erythrose 4-phosphate + D-Fructose 6-phosphate. Reaction R08575 (fsa), as in step 2 of module M00007.
8) D-Erythrose 4-phosphate + D-Xylulose 5-phosphate <=> D-Fructose 6-phosphate + D-Glyceraldehyde 3-phosphate. Reaction R01067 (tkt), as in step 1 of module M00007.
9) D-Fructose 6-phosphate <=> alpha-D-Glucose 6-phosphate. alpha-D-Glucose 6-phosphate <=> D-Fructose 6-phosphate (R13199, EC 5.3.1.9). Catalysed by glucose-6-phosphate isomerase: pgi (H8M03_04770).
10) alpha-D-Glucose 6-phosphate <=> beta-D-Glucose 6-phosphate (R02739, EC 5.3.1.9). Catalysed by glucose-6-phosphate isomerase: pgi.

Reductive pentose phosphate cycle (Calvin cycle) (module M00165, partly present):
1) CO2 + D-Ribulose 1,5-bisphosphate => 3-Phospho-D-glycerate. Reaction R00024.
2) 3-Phospho-D-glycerate <=> 3-Phospho-D-glyceroyl phosphate. Reaction R01512.
3) 3-Phospho-D-glyceroyl phosphate <=> D-Glyceraldehyde 3-phosphate. Reaction R01061 (gap), as in step 2 of module M00002.
4) D-Glyceraldehyde 3-phosphate <=> Glycerone phosphate. Reaction R01015.
5) D-Glyceraldehyde 3-phosphate + Glycerone phosphate <=> D-Fructose 1,6-bisphosphate. Reaction R01068.
6) D-Fructose 1,6-bisphosphate => D-Fructose 6-phosphate. D-Fructose 1,6-bisphosphate + H2O <=> D-Fructose 6-phosphate + Orthophosphate (R00762, EC 3.1.3.11). Catalysed by fructose-1,6-bisphosphatase II / sedoheptulose-1,7-bisphosphatase: glpX (H8M03_09240).
7) D-Fructose 6-phosphate + D-Glyceraldehyde 3-phosphate <=> D-Erythrose 4-phosphate + D-Xylulose 5-phosphate. Reaction R01067 (tkt), as in step 1 of module M00007.
8) D-Erythrose 4-phosphate + Glycerone phosphate => Sedoheptulose 1,7-bisphosphate. Reaction R01829.
9) From the product of step 7: D-Erythrose 4-phosphate + D-Fructose 6-phosphate <=> Sedoheptulose 7-phosphate + D-Glyceraldehyde 3-phosphate. Reaction R08575 (fsa), as in step 2 of module M00007.
10) From the product of step 8: Sedoheptulose 1,7-bisphosphate => Sedoheptulose 7-phosphate. Sedoheptulose 1,7-bisphosphate + H2O <=> Sedoheptulose 7-phosphate + Orthophosphate (R01845, EC 3.1.3.11, 3.1.3.37). Catalysed by fructose-1,6-bisphosphatase II / sedoheptulose-1,7-bisphosphatase: glpX.
11) Sedoheptulose 7-phosphate + D-Glyceraldehyde 3-phosphate <=> D-Ribose 5-phosphate + D-Xylulose 5-phosphate. Reaction R01641 (tkt), as in step 3 of module M00007.
12) D-Ribose 5-phosphate <=> D-Ribulose 5-phosphate. Reaction R01056 (rpiB), as in step 5 of module M00007.
13) From the product of step 11: D-Xylulose 5-phosphate <=> D-Ribulose 5-phosphate. Reaction R01529 (H8M03_08495), as in step 4 of module M00007.
14) D-Ribulose 5-phosphate => D-Ribulose 1,5-bisphosphate. Reaction R01523.

Serine biosynthesis, glycerate-3P => serine (module M00020, partly present):
1) 3-Phospho-D-glycerate => 3-Phosphonooxypyruvate. Reaction R01513.
2) 3-Phosphonooxypyruvate => O-Phospho-L-serine. O-Phospho-L-serine + 2-Oxoglutarate <=> 3-Phosphonooxypyruvate + L-Glutamate (R04173, EC 2.6.1.52). Catalysed by phosphoserine aminotransferase: H8M03_08175.
3) O-Phospho-L-serine => L-Serine. O-Phospho-L-serine + H2O <=> L-Serine + Orthophosphate (R00582, EC 3.1.3.3). Catalysed by phosphoserine phosphatase: serB (H8M03_02760).

Further reactions:
  Acetyl-CoA => Malonyl-CoA. ATP + Acetyl-CoA + HCO3- <=> ADP + Orthophosphate + Malonyl-CoA (R00742, EC 6.4.1.2). Catalysed by acetyl-CoA carboxylase, biotin carboxylase subunit: accC (H8M03_12120); acetyl-CoA carboxylase carboxyl transferase subunit alpha: H8M03_11870; acetyl-CoA carboxylase carboxyl transferase subunit beta: H8M03_01980; acetyl-CoA carboxylase biotin carboxyl carrier protein: accB (H8M03_12125).
  (S)-3-Hydroxybutanoyl-CoA <=> Acetoacetyl-CoA. (S)-3-Hydroxybutanoyl-CoA + NAD+ <=> Acetoacetyl-CoA + NADH + H+ (R01975, EC 1.1.1.35). Catalysed by 3-hydroxyacyl-CoA dehydrogenase: H8M03_05005.
  Acetoacetyl-CoA <=> Acetyl-CoA. 2 Acetyl-CoA <=> CoA + Acetoacetyl-CoA (R00238, EC 2.3.1.9). Catalysed by acetyl-CoA C-acetyltransferase: H8M03_02155, H8M03_03895, H8M03_09605.
  Acetyl-CoA <=> Pyruvate. 2 Reduced ferredoxin + Acetyl-CoA + CO2 + 2 H+ <=> 2 Oxidized ferredoxin + Pyruvate + CoA (R01196, EC 1.2.7.11). Catalysed by 2-oxoglutarate/2-oxoacid ferredoxin oxidoreductase subunit alpha: H8M03_11745; 2-oxoglutarate/2-oxoacid ferredoxin oxidoreductase subunit beta: H8M03_11750.
  Acetoacetyl-CoA <=> (R)-3-Hydroxybutanoyl-CoA. (R)-3-Hydroxybutanoyl-CoA + NADP+ <=> Acetoacetyl-CoA + NADPH + H+ (R01977, EC 1.1.1.36). Catalysed by acetoacetyl-CoA reductase: phbB (H8M03_10440).
  (2S)-Ethylmalonyl-CoA <=> (2R)-Ethylmalonyl-CoA (R09979, EC 5.1.99.1). Catalysed by methylmalonyl-CoA/ethylmalonyl-CoA epimerase: mce.
  Acetate => Acetyl-CoA. ATP + Acetate + CoA <=> AMP + Diphosphate + Acetyl-CoA (R00235, EC 6.2.1.1). Catalysed by acetyl-CoA synthetase: acs (H8M03_07985).
  10-Formyltetrahydrofolate => 5,10-Methenyltetrahydrofolate. 5,10-Methenyltetrahydrofolate + H2O <=> 10-Formyltetrahydrofolate + H+ (R01655, EC 3.5.4.9). Catalysed by methylenetetrahydrofolate dehydrogenase (NADP+) / methenyltetrahydrofolate cyclohydrolase: folD (H8M03_06845).
  5,10-Methenyltetrahydrofolate => 5,10-Methylenetetrahydrofolate. 5,10-Methylenetetrahydrofolate + NADP+ <=> 5,10-Methenyltetrahydrofolate + NADPH (R01220, EC 1.5.1.5). Catalysed by methylenetetrahydrofolate dehydrogenase (NADP+) / methenyltetrahydrofolate cyclohydrolase: folD.
  5,10-Methylenetetrahydrofolate => 5-Methyltetrahydrofolate. 5-Methyltetrahydrofolate + NAD+ <=> 5,10-Methylenetetrahydrofolate + NADH + H+ (R07168, EC 1.5.1.54). Catalysed by methylenetetrahydrofolate reductase (NADH): metF (H8M03_11325).
  3-Oxopropanoate => Acetyl-CoA. 3-Oxopropanoate + CoA + NAD+ <=> Acetyl-CoA + CO2 + NADH + H+ (R00705, EC 1.2.1.18, 1.2.1.27). Catalysed by malonate-semialdehyde dehydrogenase (acetylating) / methylmalonate-semialdehyde dehydrogenase: H8M03_05330.
  3-Oxopropanoate => Acetyl-CoA. 3-Oxopropanoate + CoA + NADP+ <=> Acetyl-CoA + CO2 + NADPH + H+ (R00706, EC 1.2.1.18). Catalysed by malonate-semialdehyde dehydrogenase (acetylating) / methylmalonate-semialdehyde dehydrogenase: H8M03_05330.
  Oxaloacetate => Phosphoenolpyruvate. ATP + Oxaloacetate <=> ADP + Phosphoenolpyruvate + CO2 (R00341, EC 4.1.1.49). Catalysed by phosphoenolpyruvate carboxykinase (ATP): H8M03_01345.
  (S)-Malate <=> Pyruvate + CO2. (S)-Malate + NADP+ <=> Pyruvate + CO2 + NADPH + H+ (R00216, EC 1.1.1.40). Catalysed by malate dehydrogenase (oxaloacetate-decarboxylating)(NADP+): H8M03_09505.
  Citrate <=> Isocitrate (R01324, EC 4.2.1.3). Catalysed by aconitate hydratase A / 2-methylisocitrate dehydratase: acnA.
  (Z)-But-2-ene-1,2,3-tricarboxylate <=> (2S,3R)-3-Hydroxybutane-1,2,3-tricarboxylate. (2S,3R)-3-Hydroxybutane-1,2,3-tricarboxylate <=> (Z)-But-2-ene-1,2,3-tricarboxylate + H2O (R04425, EC 4.2.1.99). Catalysed by aconitate hydratase A / 2-methylisocitrate dehydratase: acnA.
  Pyruvate => Acetyl-CoA. Pyruvate + CoA + NAD+ <=> Acetyl-CoA + CO2 + NADH + H+ (R00209, EC 1.2.1.104). Catalysed by pyruvate dehydrogenase E1 component subunit alpha: pdhA (H8M03_04365); pyruvate dehydrogenase E1 component subunit beta: H8M03_04355; dihydrolipoyl dehydrogenase: lpdA; pyruvate dehydrogenase E2 component (dihydrolipoyllysine-residue acetyltransferase): H8M03_11655.
  2-Oxoglutarate => Succinyl-CoA. 2-Oxoglutarate + CoA + NAD+ <=> Succinyl-CoA + CO2 + NADH + H+ (R08549, EC 1.2.1.105). Catalysed by dihydrolipoyl dehydrogenase: lpdA; 2-oxoglutarate dehydrogenase E2 component (dihydrolipoamide succinyltransferase): odhB.
  alpha-D-Glucose 6-phosphate <=> beta-D-Fructose 6-phosphate (R02740, EC 5.3.1.9). Catalysed by glucose-6-phosphate isomerase: pgi.
  Formaldehyde => Formate. S-Formylglutathione + H2O <=> Formate + Glutathione (R00527, EC 3.1.2.12). Catalysed by S-formylglutathione hydrolase: fghA (H8M03_09275).
  Formaldehyde => Formate. S-(Hydroxymethyl)glutathione + NAD+ <=> S-Formylglutathione + NADH + H+ (R06983, EC 1.1.1.284). Catalysed by S-(hydroxymethyl)glutathione dehydrogenase / alcohol dehydrogenase: H8M03_09290.

Modules complete in this genome:
  Cysteine biosynthesis, serine => cysteine (M00021)
  Citrate cycle, first carbon oxidation, oxaloacetate => 2-oxoglutarate (M00010)
  Citrate cycle, second carbon oxidation, 2-oxoglutarate => oxaloacetate (M00011)
  Glyoxylate cycle (M00012)
  Glycolysis, core module involving three-carbon compounds (M00002)
  Pentose phosphate pathway, non-oxidative phase, fructose-6P => ribose-5P (M00007)
  Entner-Doudoroff pathway, glucose-6P => glyceraldehyde-3P + pyruvate (M00008)
  Propanoyl-CoA metabolism, propanoyl-CoA => succinyl-CoA (M00741)
  Glycine cleavage system (M00621)
  Pyruvate oxidation, pyruvate => acetyl-CoA (M00307)
